Roseibacterium-elongatum (paromita98/RECONSTRUCTION-OF-GENOME-SCALE-METABOLIC-MODEL): formaldehyde assimilation II (assimilatory RuMP Cycle)
Organism: Roseicyclus elongatus
34 reactions and 5 genes.

- D-fructose-1-phosphate <-> Glycerone-phosphate + D-Glyceraldehyde in the cytosol. D-Fructose 1-phosphate D-glyceraldehyde-3-phosphate-lyase (EC 4.1.2.13, 4.1.2.7), encoded by NZ_CP004372_1_2376850_2375984.
- D-fructose-1,6-bisphosphate <-> Glycerone-phosphate + Glyceraldehyde3-phosphate in the cytosol. D-fructose-1,6-bisphosphate D-glyceraldehyde-3-phosphate-lyase (glycerone-phosphate-forming) (EC 4.1.2.13, 4.1.2.7), encoded by NZ_CP004372_1_2376850_2375984.
- Sedoheptulose 1,7-bisphosphate <-> Glycerone-phosphate + D-Erythrose4-phosphate in the cytosol. Sedoheptulose 1,7-bisphosphate D-glyceraldehyde-3-phosphate-lyase (EC 4.1.2.13, 4.1.2.7), encoded by NZ_CP004372_1_2376850_2375984.
- 1,6-di-O-phosphonato-beta-D-fructofuranose <-> Glycerone-phosphate + Glyceraldehyde3-phosphate in the cytosol. beta-D-fructose-1,6-bisphosphate D-glyceraldehyde-3-phosphate-lyase (glycerone-phosphate-forming) (EC 4.1.2.13, 4.1.2.7), encoded by NZ_CP004372_1_2376850_2375984.
- D-fructose-6-phosphate + Glyceraldehyde3-phosphate <-> D-Xylulose5-phosphate + D-Erythrose4-phosphate in the cytosol. D-Fructose 6-phosphate:D-glyceraldehyde-3-phosphate glycolaldehyde transferase (EC 2.2.1.1), encoded by NZ_CP004372_1_2388021_2386009.
- D-Ribulose5-phosphate <-> D-Xylulose5-phosphate in the cytosol. D-Ribulose-5-phosphate 3-epimerase (EC 5.1.3.1), encoded by NZ_CP004372_1_409752_410360.
- Glyceraldehyde3-phosphate + Sedoheptulose7-phosphate <-> ribose-5-phosphate + D-Xylulose5-phosphate in the cytosol. Sedoheptulose-7-phosphate:D-glyceraldehyde-3-phosphate glycolaldehyde transferase (EC 2.2.1.1), encoded by NZ_CP004372_1_2388021_2386009.
- ribose-5-phosphate <-> D-Ribulose5-phosphate in the cytosol. D-ribose-5-phosphate aldose-ketose-isomerase (EC 5.3.1.6), encoded by NZ_CP004372_1_83838_83062.
- alpha-D-Ribose 5-phosphate <-> D-Ribulose5-phosphate in the cytosol. D-ribose-5-phosphate aldose-ketose-isomerase (EC 5.3.1.6), encoded by NZ_CP004372_1_83838_83062.
- ribose-5-phosphate + Aminofructose 6-phosphate <-> Sedoheptulose7-phosphate + Iminoerythrose 4-phosphate in the cytosol. sedoheptulose-7-phosphate:D-glyceraldehyde-3-phosphate glycolaldehydetransferase (EC 2.2.1.1), encoded by NZ_CP004372_1_2388021_2386009.
- Glyceraldehyde3-phosphate + Sedoheptulose7-phosphate <-> D-fructose-6-phosphate + D-Erythrose4-phosphate in the cytosol. sedoheptulose-7-phosphate:D-glyceraldehyde-3-phosphate glyceronetransferase (EC 2.2.1.2), encoded by NZ_CP004372_1_1852262_1851612.
- ATP + D-fructose-6-phosphate -> H+ + ADP + D-fructose-1,6-bisphosphate in the cytosol. ATP:D-fructose-6-phosphate 1-phosphotransferase (EC 2.7.1.11), no gene assigned.
- CTP + D-fructose-6-phosphate -> H+ + CDP + D-fructose-1,6-bisphosphate in the cytosol. CTP:D-fructose-6-phosphate 1-phosphotransferase (EC 2.7.1.11), no gene assigned.
- UTP + D-fructose-6-phosphate -> H+ + UDP + D-fructose-1,6-bisphosphate in the cytosol. UTP:D-fructose-6-phosphate 1-phosphotransferase (EC 2.7.1.11), no gene assigned.
- ITP + D-fructose-6-phosphate -> H+ + IDP + D-fructose-1,6-bisphosphate in the cytosol. ITP:D-fructose-6-phosphate 1-phosphotransferase (EC 2.7.1.11), no gene assigned.
- Glyceraldehyde3-phosphate + 6-O-phosphonato-beta-D-fructofuranose <-> D-Xylulose5-phosphate + D-Erythrose4-phosphate in the cytosol. beta-D-Fructose 6-phosphate:D-glyceraldehyde-3-phosphate glycolaldehyde transferase (EC 2.2.1.1), encoded by NZ_CP004372_1_2388021_2386009.
- TPP + D-Xylulose5-phosphate <-> Glyceraldehyde3-phosphate + 2-(1,2-Dihydroxyethyl)-TPP in the cytosol. D-xylulose-5-phosphate:thiamin diphosphate glycolaldehydetransferase (EC 2.2.1.1), encoded by NZ_CP004372_1_2388021_2386009.
- Glyceraldehyde3-phosphate + Sedoheptulose7-phosphate <-> D-Xylulose5-phosphate + alpha-D-Ribose 5-phosphate in the cytosol. Sedoheptulose-7-phosphate:D-glyceraldehyde-3-phosphate glycolaldehyde transferase (EC 2.2.1.1), encoded by NZ_CP004372_1_2388021_2386009.
- Aminofructose 6-phosphate + alpha-D-Ribose 5-phosphate <-> Sedoheptulose7-phosphate + Iminoerythrose 4-phosphate in the cytosol. sedoheptulose-7-phosphate:D-glyceraldehyde-3-phosphate glycolaldehydetransferase (EC 2.2.1.1), encoded by NZ_CP004372_1_2388021_2386009.
- ATP + Sedoheptulose7-phosphate -> H+ + ADP + Sedoheptulose 1,7-bisphosphate in the cytosol. ATP:Sedoheptulose 7-phosphate 1-phosphotransferase (EC 2.7.1.11), no gene assigned.
- CTP + Sedoheptulose7-phosphate -> H+ + CDP + Sedoheptulose 1,7-bisphosphate in the cytosol. CTP:Sedoheptulose 7-phosphate 1-phosphotransferase (EC 2.7.1.11), no gene assigned.
- UTP + Sedoheptulose7-phosphate -> H+ + UDP + Sedoheptulose 1,7-bisphosphate in the cytosol. UTP:Sedoheptulose 7-phosphate 1-phosphotransferase (EC 2.7.1.11), no gene assigned.
- ITP + Sedoheptulose7-phosphate -> H+ + IDP + Sedoheptulose 1,7-bisphosphate in the cytosol. ITP:Sedoheptulose 7-phosphate 1-phosphotransferase (EC 2.7.1.11), no gene assigned.
- TPP + Sedoheptulose7-phosphate <-> ribose-5-phosphate + 2-(1,2-Dihydroxyethyl)-TPP in the cytosol. D-Sedoheptulose-7-phosphate:thiamin diphosphate glycolaldehydetransferase (EC 2.2.1.1), encoded by NZ_CP004372_1_2388021_2386009.
- TPP + Sedoheptulose7-phosphate <-> 2-(1,2-Dihydroxyethyl)-TPP + alpha-D-Ribose 5-phosphate in the cytosol. D-Sedoheptulose-7-phosphate:thiamin diphosphate glycolaldehydetransferase (EC 2.2.1.1), encoded by NZ_CP004372_1_2388021_2386009.
- ATP + D-Tagatose 6-phosphate -> H+ + ADP + D-Tagatose 1,6-biphosphate in the cytosol. ATP:D-tagatose-6-phosphate 1-phosphotransferase (EC 2.7.1.11), no gene assigned.
- CTP + D-Tagatose 6-phosphate -> H+ + CDP + D-Tagatose 1,6-biphosphate in the cytosol. CTP:D-Tagatose 6-phosphate 1-phosphotransferase (EC 2.7.1.11), no gene assigned.
- UTP + D-Tagatose 6-phosphate -> H+ + UDP + D-Tagatose 1,6-biphosphate in the cytosol. UTP:D-Tagatose 6-phosphate 1-phosphotransferase (EC 2.7.1.11), no gene assigned.
- ITP + D-Tagatose 6-phosphate -> H+ + IDP + D-Tagatose 1,6-biphosphate in the cytosol. ITP:D-Tagatose 6-phosphate 1-phosphotransferase (EC 2.7.1.11), no gene assigned.
- CTP + 6-O-phosphonato-beta-D-fructofuranose -> H+ + CDP + 1,6-di-O-phosphonato-beta-D-fructofuranose in the cytosol. CTP:D-fructose-6-phosphate 1-phosphotransferase (EC 2.7.1.11), no gene assigned.
- UTP + 6-O-phosphonato-beta-D-fructofuranose -> H+ + UDP + 1,6-di-O-phosphonato-beta-D-fructofuranose in the cytosol. UTP:D-fructose-6-phosphate 1-phosphotransferase (EC 2.7.1.11), no gene assigned.
- ITP + 6-O-phosphonato-beta-D-fructofuranose -> H+ + IDP + 1,6-di-O-phosphonato-beta-D-fructofuranose in the cytosol. ITP:D-fructose-6-phosphate 1-phosphotransferase (EC 2.7.1.11), no gene assigned.
- ATP + 6-O-phosphonato-beta-D-fructofuranose -> H+ + ADP + 1,6-di-O-phosphonato-beta-D-fructofuranose in the cytosol. ATP:D-fructose-6-phosphate 1-phosphotransferase (EC 2.7.1.11), no gene assigned.
- L-ribulose-5-phosphate <-> L-Xylulose 5-phosphate in the cytosol. Ribulose Phosphate 3 Epimerase (EC 5.1.3.1), encoded by NZ_CP004372_1_409752_410360.